Lipoate Biosynthesis and Incorporation I (SMP0315022, PW320685)

Organism: Burkholderia cepacia GG4
Category: Metabolite Pathway / Metabolic
Propagated by homology from SMP0002119

Summary:
Lipoate is an essential cofactor for key enzymes of oxidative metabolism. Mechanism of lipoate biosynthesis is similar to biotin biosynthesis. Octanoyltransferase facilitates the tranfer of octanoate moiety from octanoate-ACP to particular lysyl residues in lipoate-dependent enzymes. This process regenerates the acyl-carrier in the process, and create an octanylated domains in lipoate-dependent enzymes. Lipoyl synthase combines with S-adenosyl-L-methionine to generate an active lipoylated domain by converting the octanoyl side chain to an active lipoyl. Lipoyl synthase also split S-Adenosyl methionine (AdoMet) into 5'-deoxyadenosyl radical (later becomes 5'-deoxyadenosine by abstracting a hydrogen from a C-H bond) and L-methionine. L-methionine will undergo S-Adenosyl-L-Methionine Biosynthesis.